Pathway: Caprolactam degradation - Spirosoma sp. SC4-14
KEGG pathway spio00930
Organism: Spirosoma sp. SC4-14 (Prokaryotes > Bacteria > Bacteroidota > Spirosoma)
The steps and any description are KEGG's general ones. This genome's genes are matched to them by orthology.
Only part of this genome's gene assignments is listed here.
Class: Metabolism > Xenobiotics biodegradation and metabolism

[Reactions]
  epsilon-Caprolactone => 6-Hydroxyhexanoic acid. epsilon-Caprolactone + H2O <=> 6-Hydroxyhexanoic acid (R03751, EC 3.1.1.17). Catalysed by gluconolactonase: WBJ53_00550.
  5-Carboxy-2-pentenoyl-CoA => (3S)-3-Hydroxyadipyl-CoA. 5-Carboxy-2-pentenoyl-CoA + H2O <=> (3S)-3-Hydroxyadipyl-CoA (R06942, EC 4.2.1.17). Catalysed by 3-hydroxyacyl-CoA dehydrogenase / enoyl-CoA hydratase / 3-hydroxybutyryl-CoA epimerase: WBJ53_02840.
  (3S)-3-Hydroxyadipyl-CoA => 3-Oxoadipyl-CoA. (3S)-3-Hydroxyadipyl-CoA + NAD+ <=> 3-Oxoadipyl-CoA + NADH + H+ (R06941, EC 1.1.1.35). Catalysed by 3-hydroxyacyl-CoA dehydrogenase / enoyl-CoA hydratase / 3-hydroxybutyryl-CoA epimerase: WBJ53_02840.
